Actinobacillus_5 (cgj-tang/MAMBO_MCMC_run): One carbon pool by folate
Organism: an organism or community that the file does not name
7 reactions and 4 genes.
The model file names no subsystems; reactions are grouped by the subsystem or pathway that their identifiers have in BiGG, VMH, KEGG or MetaCyc, so a group may be only a fragment of its pathway.

1. 5-methyltetrahydrofolate:NADP+ oxidoreductase (rxn00910_c0), EC 1.5.1.20
   NADP + 5-Methyltetrahydrofolate <=> NADPH + H+ + 5-10-Methylenetetrahydrofolate  (cytosol_0)
   Genes: kb|g.2152.peg.2056

2. 5-methyltetrahydrofolate:NAD+ oxidoreductase (rxn04954_c0), EC 1.5.1.20
   NAD + 5-Methyltetrahydrofolate <=> NADH + H+ + 5-10-Methylenetetrahydrofolate  (cytosol_0)
   Genes: kb|g.2152.peg.2056

3. 5,10-methylenetetrahydrofolate:NADP+ oxidoreductase (rxn00907_c0), EC 1.5.1.5
   NADP + 5-10-Methylenetetrahydrofolate <=> NADPH + 5-10-Methenyltetrahydrofolate  (cytosol_0)
   Genes: (kb|g.2152.peg.2086) and (kb|g.2152.peg.2086)

4. 5,10-Methenyltetrahydrofolate 5-hydrolase(decyclizing) (rxn01211_c0), EC 3.5.4.9
   H2O + 5-10-Methenyltetrahydrofolate <=> H+ + 10-Formyltetrahydrofolate  (cytosol_0)
   Genes: ((kb|g.2152.peg.2086) and (kb|g.2152.peg.2086)) or (kb|g.2152.peg.1790)

5. Formate:tetrahydrofolate ligase (ADP-forming) (rxn00690_c0), EC 6.3.4.3
   ATP + Formate + Tetrahydrofolate <=> ADP + Phosphate + 10-Formyltetrahydrofolate  (cytosol_0)
   Genes: kb|g.2152.peg.1790

6. 5,6,7,8-Tetrahydrofolate:NADP+ oxidoreductase (rxn00686_c0), EC 1.5.1.3
   NADP + Tetrahydrofolate <=> NADPH + H+ + Dihydrofolate  (cytosol_0)
   Genes: kb|g.2152.peg.2003

7. Dihydrofolate:NADP+ oxidoreductase (rxn01602_c0), EC 1.5.1.3
   NADP + Dihydrofolate <=> NADPH + H+ + Folate  (cytosol_0)
   Genes: kb|g.2152.peg.2003